One subsystem of E. coli iJR904 (bioasp/meneco-pp), a genome-scale metabolic model of an organism or community that the file does not name: 11 reactions.
The model file names no subsystems; reactions are grouped by the subsystem or pathway that their identifiers have in BiGG, VMH, KEGG or MetaCyc, so a group may be only a fragment of its pathway.

- D-Glucose 1-phosphate + H2O → glc-D + Phosphate in the periplasm. Glucose-1-phosphatase (EC 3.1.3.10), no gene assigned.
- ATP C10H12N5O13P3 + glc-D → ADP C10H12N5O10P2 + H+ + D-Glucose 6-phosphate in the cytosol. Hexokinase (D-glucose:ATP) (EC 2.7.1.1, 2.7.1.2), no gene assigned.
- D-Fructose 6-phosphate ⇌ Glyceraldehyde 3-phosphate + Dihydroxyacetone in the cytosol. Fructose 6-phosphate aldolase (EC 4.1.2), no gene assigned.
- Glyceraldehyde 3-phosphate + NAD+ + Phosphate ⇌ H+ + 3-Phospho-D-glyceroyl phosphate + NADH in the cytosol. Glyceraldehyde-3-phosphate dehydrogenase (EC 1.2.1.12, 1.2.1.59), no gene assigned.
- D-Fructose 1,6-bisphosphate + H2O → Phosphate + D-Fructose 6-phosphate in the cytosol. Fructose-bisphosphatase (EC 3.1.3.11), no gene assigned.
- ATP C10H12N5O13P3 + D-Fructose 6-phosphate → ADP C10H12N5O10P2 + H+ + D-Fructose 1,6-bisphosphate in the cytosol. Phosphofructokinase (EC 2.7.1.11), no gene assigned.
- Glycogen C6H10O5 → Branching glycogen in the cytosol. 1,4-alpha-glucan branching enzyme (glycogen -> bglycogen) (EC 2.4.1.18), no gene assigned.
- Branching glycogen → Glycogen C6H10O5 in the cytosol. Glycogen debranching enzyme (bglycogen -> glycogen) (EC 2.4.1.18), no gene assigned.
- Glycogen C6H10O5 + Phosphate → D-Glucose 1-phosphate in the cytosol. Glycogen phosphorylase, no gene assigned.
- ATP C10H12N5O13P3 + D-Glucose 1-phosphate + H+ → ADPglucose C16H23N5O15P2 + Diphosphate in the cytosol. Glucose-1-phosphate adenylyltransferase (EC 2.7.7.27), no gene assigned.
- ADPglucose C16H23N5O15P2 → Glycogen C6H10O5 + ADP C10H12N5O10P2 + H+ in the cytosol. Glycogen synthase (ADPGlc) (EC 2.4.1.21), no gene assigned.

Subsystem: Glycolysis / Gluconeogenesis